A KEGG organism pathway
Organism: Cellulomonas xiejunii (Prokaryotes > Bacteria > Actinomycetota > Cellulomonas) (part 1 of 3)
The steps and any description are KEGG's general ones. This genome's genes are matched to them by orthology.

Reaction sequence 1:
Step 1: Pyruvate <=> (S)-2-Acetolactate. (S)-2-Acetolactate + CO2 <=> 2 Pyruvate (R00226, EC 2.2.1.6). Catalysed by acetolactate synthase I/II/III large subunit: NP048_05880, NP048_12015; acetolactate synthase I/III small subunit: ilvN (NP048_05885).
Step 2: (S)-2-Acetolactate <=> 3-Hydroxy-3-methyl-2-oxobutanoic acid (R05071, EC 1.1.1.86). Catalysed by ketol-acid reductoisomerase: ilvC (NP048_05890).
Step 3: 3-Hydroxy-3-methyl-2-oxobutanoic acid <=> (R)-2,3-Dihydroxy-3-methylbutanoate. (R)-2,3-Dihydroxy-3-methylbutanoate + NADP+ <=> 3-Hydroxy-3-methyl-2-oxobutanoic acid + NADPH + H+ (R04440, EC 1.1.1.86). Catalysed by ketol-acid reductoisomerase: ilvC.
* Alternative to steps 2-3: (S)-2-Acetolactate => (R)-2,3-Dihydroxy-3-methylbutanoate. (R)-2,3-Dihydroxy-3-methylbutanoate + NADP+ <=> (S)-2-Acetolactate + NADPH + H+ (R04439, EC 1.1.1.86). Catalysed by ketol-acid reductoisomerase: ilvC.
Step 4: (R)-2,3-Dihydroxy-3-methylbutanoate <=> 3-Methyl-2-oxobutanoic acid. (R)-2,3-Dihydroxy-3-methylbutanoate <=> 3-Methyl-2-oxobutanoic acid + H2O (R04441, EC 4.2.1.9). Catalysed by dihydroxy-acid dehydratase: ilvD (NP048_05805), ilvD (NP048_05815).
Step 5: 3-Methyl-2-oxobutanoic acid <=> L-Valine. L-Valine + 2-Oxoglutarate <=> 3-Methyl-2-oxobutanoic acid + L-Glutamate (R01214, EC 2.6.1.42). Catalysed by branched-chain amino acid aminotransferase: NP048_05905, NP048_18890.
Step 6: New starting compound: 2-Oxobutanoate <=> (S)-2-Aceto-2-hydroxybutanoate. Pyruvate + 2-Oxobutanoate <=> (S)-2-Aceto-2-hydroxybutanoate + CO2 (R08648, EC 2.2.1.6). Catalysed by acetolactate synthase I/II/III large subunit: NP048_05880, NP048_12015; acetolactate synthase I/III small subunit: ilvN.
Step 7: (S)-2-Aceto-2-hydroxybutanoate <=> (R)-3-Hydroxy-3-methyl-2-oxopentanoate (R05069, EC 1.1.1.86). Catalysed by ketol-acid reductoisomerase: ilvC.
Step 8: (R)-3-Hydroxy-3-methyl-2-oxopentanoate <=> (R)-2,3-Dihydroxy-3-methylpentanoate. (R)-2,3-Dihydroxy-3-methylpentanoate + NADP+ <=> (R)-3-Hydroxy-3-methyl-2-oxopentanoate + NADPH + H+ (R05068, EC 1.1.1.86). Catalysed by ketol-acid reductoisomerase: ilvC.
Step 9: (R)-2,3-Dihydroxy-3-methylpentanoate <=> (S)-3-Methyl-2-oxopentanoic acid. (R)-2,3-Dihydroxy-3-methylpentanoate <=> (S)-3-Methyl-2-oxopentanoic acid + H2O (R05070, EC 4.2.1.9). Catalysed by dihydroxy-acid dehydratase: ilvD.
Step 10: (S)-3-Methyl-2-oxopentanoic acid <=> L-Isoleucine. L-Isoleucine + 2-Oxoglutarate <=> (S)-3-Methyl-2-oxopentanoic acid + L-Glutamate (R02199, EC 2.6.1.42). Catalysed by branched-chain amino acid aminotransferase: NP048_05905, NP048_18890.

Reaction sequence 2:
Step 1: 5-Phospho-alpha-D-ribose 1-diphosphate <=> 1-(5-Phospho-D-ribosyl)-ATP. 1-(5-Phospho-D-ribosyl)-ATP + Diphosphate <=> ATP + 5-Phospho-alpha-D-ribose 1-diphosphate (R01071, EC 2.4.2.17). Catalysed by ATP phosphoribosyltransferase: hisG (NP048_09435).
Step 2: 1-(5-Phospho-D-ribosyl)-ATP <=> Phosphoribosyl-AMP. 1-(5-Phospho-D-ribosyl)-ATP + H2O <=> Phosphoribosyl-AMP + Diphosphate (R04035, EC 3.6.1.31). Catalysed by phosphoribosyl-ATP pyrophosphohydrolase: NP048_09430.
Step 3: Phosphoribosyl-AMP <=> 5-(5-Phospho-D-ribosylaminoformimino)-1-(5-phosphoribosyl)-imidazole-4-carboxamide. Phosphoribosyl-AMP + H2O <=> 5-(5-Phospho-D-ribosylaminoformimino)-1-(5-phosphoribosyl)-imidazole-4-carboxamide (R04037, EC 3.5.4.19). Catalysed by phosphoribosyl-AMP cyclohydrolase: hisI (NP048_10120).
Step 4: 5-(5-Phospho-D-ribosylaminoformimino)-1-(5-phosphoribosyl)-imidazole-4-carboxamide <=> N-(5'-Phospho-D-1'-ribulosylformimino)-5-amino-1-(5''-phospho-D-ribosyl)-4-imidazolecarboxamide (R04640, EC 5.3.1.16). Catalysed by phosphoribosyl isomerase A: priA (NP048_08020).
Step 5: N-(5'-Phospho-D-1'-ribulosylformimino)-5-amino-1-(5''-phospho-D-ribosyl)-4-imidazolecarboxamide <=> D-erythro-1-(Imidazol-4-yl)glycerol 3-phosphate. N-(5'-Phospho-D-1'-ribulosylformimino)-5-amino-1-(5''-phospho-D-ribosyl)-4-imidazolecarboxamide + L-Glutamine <=> D-erythro-1-(Imidazol-4-yl)glycerol 3-phosphate + 1-(5'-Phosphoribosyl)-5-amino-4-imidazolecarboxamide + L-Glutamate (R04558, EC 4.3.2.10). Catalysed by imidazole glycerol-phosphate synthase subunit HisF: hisF (NP048_10140); imidazole glycerol-phosphate synthase subunit HisH: hisH (NP048_08015).
Step 6: D-erythro-1-(Imidazol-4-yl)glycerol 3-phosphate <=> 3-(Imidazol-4-yl)-2-oxopropyl phosphate. D-erythro-1-(Imidazol-4-yl)glycerol 3-phosphate <=> 3-(Imidazol-4-yl)-2-oxopropyl phosphate + H2O (R03457, EC 4.2.1.19). Catalysed by imidazoleglycerol-phosphate dehydratase: hisB (NP048_08005).
Step 7: 3-(Imidazol-4-yl)-2-oxopropyl phosphate <=> L-Histidinol phosphate. L-Histidinol phosphate + 2-Oxoglutarate <=> 3-(Imidazol-4-yl)-2-oxopropyl phosphate + L-Glutamate (R03243, EC 2.6.1.9). Catalysed by histidinol-phosphate aminotransferase: NP048_08000, hisC (NP048_17705).
Step 8: L-Histidinol phosphate <=> L-Histidinol. L-Histidinol phosphate + H2O <=> L-Histidinol + Orthophosphate (R03013, EC 3.1.3.15). Catalysed by histidinol-phosphatase (PHP family): NP048_03375; histidinol-phosphatase: hisN (NP048_06085).
Step 9: L-Histidinol <=> L-Histidinal. L-Histidinol + NAD+ <=> L-Histidinal + NADH + H+ (R03012, EC 1.1.1.23). Catalysed by histidinol dehydrogenase: hisD (NP048_07990).
Step 10: L-Histidinal <=> L-Histidine. L-Histidinal + H2O + NAD+ <=> L-Histidine + NADH + H+ (R01163, EC 1.1.1.23). Catalysed by histidinol dehydrogenase: hisD.

Reaction sequence 3:
Step 1: D-Glyceraldehyde 3-phosphate + Pyruvate <=> 1-Deoxy-D-xylulose 5-phosphate. Pyruvate + D-Glyceraldehyde 3-phosphate <=> 1-Deoxy-D-xylulose 5-phosphate + CO2 (R05636, EC 2.2.1.7). Catalysed by 1-deoxy-D-xylulose-5-phosphate synthase: dxs (NP048_08565).
Step 2: 1-Deoxy-D-xylulose 5-phosphate <=> 2-C-Methyl-D-erythritol 4-phosphate. 2-C-Methyl-D-erythritol 4-phosphate + NADP+ <=> 1-Deoxy-D-xylulose 5-phosphate + NADPH + H+ (R05688, EC 1.1.1.267). Catalysed by 1-deoxy-D-xylulose-5-phosphate reductoisomerase: dxr (NP048_07410).
Step 3: 2-C-Methyl-D-erythritol 4-phosphate <=> 4-(Cytidine 5'-diphospho)-2-C-methyl-D-erythritol. 2-C-Methyl-D-erythritol 4-phosphate + CTP <=> 4-(Cytidine 5'-diphospho)-2-C-methyl-D-erythritol + Diphosphate (R05633, EC 2.7.7.60). Catalysed by 2-C-methyl-D-erythritol 4-phosphate cytidylyltransferase: ispD (NP048_03580).
Step 4: 4-(Cytidine 5'-diphospho)-2-C-methyl-D-erythritol <=> 2-Phospho-4-(cytidine 5'-diphospho)-2-C-methyl-D-erythritol. 4-(Cytidine 5'-diphospho)-2-C-methyl-D-erythritol + ATP <=> 2-Phospho-4-(cytidine 5'-diphospho)-2-C-methyl-D-erythritol + ADP (R05634, EC 2.7.1.148). Catalysed by 4-diphosphocytidyl-2-C-methyl-D-erythritol kinase: NP048_04445.
Step 5: 2-Phospho-4-(cytidine 5'-diphospho)-2-C-methyl-D-erythritol <=> 2-C-Methyl-D-erythritol 2,4-cyclodiphosphate. 2-Phospho-4-(cytidine 5'-diphospho)-2-C-methyl-D-erythritol <=> 2-C-Methyl-D-erythritol 2,4-cyclodiphosphate + CMP (R05637, EC 4.6.1.12). Catalysed by 2-C-methyl-D-erythritol 2,4-cyclodiphosphate synthase: ispF (NP048_03585).
Step 6: 2-C-Methyl-D-erythritol 2,4-cyclodiphosphate <=> 1-Hydroxy-2-methyl-2-butenyl 4-diphosphate. 2-C-Methyl-D-erythritol 2,4-cyclodiphosphate + 2 Reduced ferredoxin <=> 1-Hydroxy-2-methyl-2-butenyl 4-diphosphate + H2O + 2 Oxidized ferredoxin (R08689, EC 1.17.7.1). Catalysed by (E)-4-hydroxy-3-methylbut-2-enyl-diphosphate synthase: ispG (NP048_07460). Alternatively: 1-Hydroxy-2-methyl-2-butenyl 4-diphosphate + H2O + Oxidized flavodoxin <=> 2-C-Methyl-D-erythritol 2,4-cyclodiphosphate + Reduced flavodoxin (R10859, EC 1.17.7.3). Catalysed by (E)-4-hydroxy-3-methylbut-2-enyl-diphosphate synthase: ispG.
Step 7: 1-Hydroxy-2-methyl-2-butenyl 4-diphosphate <=> Isopentenyl diphosphate. 1-Hydroxy-2-methyl-2-butenyl 4-diphosphate + 2 Reduced ferredoxin + 2 H+ <=> Isopentenyl diphosphate + 2 Oxidized ferredoxin + H2O (R05884, EC 1.17.7.4). Catalysed by 4-hydroxy-3-methylbut-2-en-1-yl diphosphate reductase: NP048_04975.
Step 8: Isopentenyl diphosphate <=> Dimethylallyl diphosphate (R01123, EC 5.3.3.2). Catalysed by isopentenyl-diphosphate Delta-isomerase: idi (NP048_15640).

Reaction sequence 4:
Step 1: L-Glutamyl-tRNA(Glu) <=> (S)-4-Amino-5-oxopentanoate. L-Glutamyl-tRNA(Glu) + NADPH + H+ <=> (S)-4-Amino-5-oxopentanoate + tRNA(Glu) + NADP+ (R04109, EC 1.2.1.70). Catalysed by glutamyl-tRNA reductase: NP048_17830.
Step 2: (S)-4-Amino-5-oxopentanoate <=> 5-Aminolevulinate. 5-Aminolevulinate <=> (S)-4-Amino-5-oxopentanoate (R02272, EC 5.4.3.8). Catalysed by glutamate-1-semialdehyde 2,1-aminomutase: hemL (NP048_17860).
Step 3: 5-Aminolevulinate <=> Porphobilinogen. 2 5-Aminolevulinate <=> Porphobilinogen + 2 H2O (R00036, EC 4.2.1.24). Catalysed by porphobilinogen synthase: hemB (NP048_17855).
Step 4: Porphobilinogen <=> Hydroxymethylbilane. 4 Porphobilinogen + H2O <=> Hydroxymethylbilane + 4 Ammonia (R00084, EC 2.5.1.61). Catalysed by hydroxymethylbilane synthase: hemC (NP048_17845).
Step 5: Hydroxymethylbilane <=> Uroporphyrinogen III. Hydroxymethylbilane <=> Uroporphyrinogen III + H2O (R03165, EC 4.2.1.75). Catalysed by uroporphyrinogen-III synthase: NP048_08995.
Step 6: Uroporphyrinogen III <=> Precorrin 2. 2 S-Adenosyl-L-methionine + Uroporphyrinogen III <=> 2 S-Adenosyl-L-homocysteine + Precorrin 2 (R03194, EC 2.1.1.107). Catalysed by uroporphyrin-III C-methyltransferase / precorrin-2 dehydrogenase / sirohydrochlorin ferrochelatase: cobA (NP048_08640), cobA (NP048_08990).
Step 7: Precorrin 2 <=> Sirohydrochlorin. Precorrin 2 + NAD+ <=> Sirohydrochlorin + NADH + H+ (R03947, EC 1.3.1.76). Catalysed by uroporphyrin-III C-methyltransferase / precorrin-2 dehydrogenase / sirohydrochlorin ferrochelatase: cobA.
Step 8: Sirohydrochlorin <=> Siroheme. Siroheme + 2 H+ <=> Fe2+ + Sirohydrochlorin (R02864, EC 4.99.1.4). Catalysed by uroporphyrin-III C-methyltransferase / precorrin-2 dehydrogenase / sirohydrochlorin ferrochelatase: cobA.

Reaction sequence 5:
Step 1: Chorismate <=> Anthranilate. Chorismate + Ammonia <=> Anthranilate + Pyruvate + H2O (R00985, EC 4.1.3.27). Catalysed by anthranilate synthase component I: NP048_10115; anthranilate synthase component II: NP048_01735. Alternatively: Chorismate + L-Glutamine <=> Anthranilate + Pyruvate + L-Glutamate (R00986, EC 4.1.3.27). Catalysed by anthranilate synthase component I: NP048_10115; anthranilate synthase component II: NP048_01735.
Step 2: Anthranilate <=> N-(5-Phospho-D-ribosyl)anthranilate. N-(5-Phospho-D-ribosyl)anthranilate + Diphosphate <=> Anthranilate + 5-Phospho-alpha-D-ribose 1-diphosphate (R01073, EC 2.4.2.18). Catalysed by anthranilate phosphoribosyltransferase: trpD (NP048_10525).
Step 3: N-(5-Phospho-D-ribosyl)anthranilate <=> 1-(2-Carboxyphenylamino)-1-deoxy-D-ribulose 5-phosphate (R03509, EC 5.3.1.24). Catalysed by phosphoribosyl isomerase A: priA.
Step 4: 1-(2-Carboxyphenylamino)-1-deoxy-D-ribulose 5-phosphate <=> Indoleglycerol phosphate. 1-(2-Carboxyphenylamino)-1-deoxy-D-ribulose 5-phosphate <=> Indoleglycerol phosphate + CO2 + H2O (R03508, EC 4.1.1.48). Catalysed by indole-3-glycerol phosphate synthase: trpC (NP048_10085).
Step 5: Indoleglycerol phosphate <=> L-Tryptophan. L-Serine + Indoleglycerol phosphate <=> L-Tryptophan + D-Glyceraldehyde 3-phosphate + H2O (R02722, EC 4.2.1.20). Catalysed by tryptophan synthase alpha chain: trpA (NP048_10075); tryptophan synthase beta chain: trpB (NP048_10080); tryptophan synthase beta chain: NP048_08120.

Reaction sequence 6:
Step 1: Acetyl-CoA + Oxaloacetate <=> Citrate. Citrate + CoA <=> Acetyl-CoA + H2O + Oxaloacetate (R00351, EC 2.3.3.1). Catalysed by citrate synthase: NP048_05085.
Step 2: Citrate <=> cis-Aconitate. Citrate <=> cis-Aconitate + H2O (R01325, EC 4.2.1.3). Catalysed by aconitate hydratase A / 2-methylisocitrate dehydratase: acnA (NP048_08515).
Step 3: cis-Aconitate <=> Isocitrate. Isocitrate <=> cis-Aconitate + H2O (R01900, EC 4.2.1.3). Catalysed by aconitate hydratase A / 2-methylisocitrate dehydratase: acnA.
Step 4: Isocitrate <=> Glyoxylate. Isocitrate <=> Succinate + Glyoxylate (R00479, EC 4.1.3.1). Catalysed by isocitrate/methylisocitrate lyase: aceA (NP048_00310).
Step 5: Acetyl-CoA + Glyoxylate <=> (S)-Malate. (S)-Malate + CoA <=> Acetyl-CoA + H2O + Glyoxylate (R00472, EC 2.3.3.9). Catalysed by malate synthase: aceB (NP048_00305).
Step 6: (S)-Malate <=> Oxaloacetate. (S)-Malate + NAD+ <=> Oxaloacetate + NADH + H+ (R00342, EC 1.1.1.37). Catalysed by malate dehydrogenase: NP048_12740.

Reaction sequence 7:
Step 1: L-Aspartate <=> 4-Phospho-L-aspartate. ATP + L-Aspartate <=> ADP + 4-Phospho-L-aspartate (R00480, EC 2.7.2.4). Catalysed by aspartate kinase: NP048_16210.
Step 2: 4-Phospho-L-aspartate <=> L-Aspartate 4-semialdehyde. L-Aspartate 4-semialdehyde + Orthophosphate + NADP+ <=> 4-Phospho-L-aspartate + NADPH + H+ (R02291, EC 1.2.1.11). Catalysed by aspartate-semialdehyde dehydrogenase: NP048_16205.
Step 3: L-Aspartate 4-semialdehyde <=> L-Homoserine. L-Homoserine + NAD+ <=> L-Aspartate 4-semialdehyde + NADH + H+ (R01773, EC 1.1.1.3). Catalysed by homoserine dehydrogenase: NP048_05420. Alternatively: L-Homoserine + NADP+ <=> L-Aspartate 4-semialdehyde + NADPH + H+ (R01775, EC 1.1.1.3). Catalysed by homoserine dehydrogenase: NP048_05420.
Step 4: L-Homoserine <=> O-Phospho-L-homoserine. ATP + L-Homoserine <=> ADP + O-Phospho-L-homoserine (R01771, EC 2.7.1.39). Catalysed by homoserine kinase: thrB (NP048_05430).
Step 5: O-Phospho-L-homoserine <=> L-Threonine. O-Phospho-L-homoserine + H2O <=> L-Threonine + Orthophosphate (R01466, EC 4.2.3.1). Catalysed by threonine synthase: thrC (NP048_05425).

Reaction sequence 8:
Step 1: Ammonia <=> L-Glutamine. ATP + L-Glutamate + Ammonia <=> ADP + Orthophosphate + L-Glutamine (R00253, EC 6.3.1.2). Catalysed by glutamine synthetase: glnA (NP048_10720), glnA (NP048_10750).
Step 2: L-Glutamine <=> Carbamoyl phosphate. 2 ATP + L-Glutamine + HCO3- + H2O <=> 2 ADP + Orthophosphate + L-Glutamate + Carbamoyl phosphate (R00575, EC 6.3.5.5). Catalysed by carbamoyl-phosphate synthase large subunit: carB (NP048_09350); carbamoyl-phosphate synthase small subunit: carA (NP048_09345).
Step 3: Carbamoyl phosphate <=> L-Citrulline. Carbamoyl phosphate + L-Ornithine <=> Orthophosphate + L-Citrulline (R01398, EC 2.1.3.3). Catalysed by ornithine carbamoyltransferase: argF (NP048_08165).
Step 4: L-Citrulline <=> N-(L-Arginino)succinate. ATP + L-Citrulline + L-Aspartate <=> AMP + Diphosphate + N-(L-Arginino)succinate (R01954, EC 6.3.4.5). Catalysed by argininosuccinate synthase: NP048_08175.
Step 5: N-(L-Arginino)succinate <=> L-Arginine. N-(L-Arginino)succinate <=> Fumarate + L-Arginine (R01086, EC 4.3.2.1). Catalysed by argininosuccinate lyase: argH (NP048_08180).
Step 6: L-Arginine <=> CO2 + Ammonia. L-Arginine + 2 H2O <=> L-Ornithine + CO2 + 2 Ammonia (R13308, EC 3.5.3.27). Catalysed by arginine dihydrolase: NP048_04005.

Reaction sequence 9 (genes listed for only part of it):
Step 1: L-Lysine <=> Cadaverine. L-Lysine <=> Cadaverine + CO2 (R00462, EC 4.1.1.18). Catalysed by lysine decarboxylase: NP048_01165.
Step 2: Cadaverine => N-Hydroxycadaverine. Cadaverine + FADH2 + Oxygen <=> N-Hydroxycadaverine + FAD + H2O (R13598, EC 1.14.13.-). Catalysed by putrescine/cadaverine/1,3-diaminopropane N-hydroxylase: NP048_01170.
Step 3: N-Hydroxycadaverine => N1-Hydroxy-N1-succinylcadaverine. N-Hydroxycadaverine + Succinyl-CoA <=> N1-Hydroxy-N1-succinylcadaverine + CoA (R13599, EC 2.3.1.-). Catalysed by hydroxycadaverine acyltransferase: NP048_01175.
Step 4: N1-Hydroxy-N1-succinylcadaverine => Desferrioxamine G1. 3 N1-Hydroxy-N1-succinylcadaverine + ATP <=> Desferrioxamine G1 + Diphosphate + AMP + H2O (R13601, EC 6.3.2.-). Catalysed by desferrioxamine E synthetase: NP048_01180.
Step 5: Desferrioxamine G1 => Desferrioxamine E. Desferrioxamine G1 + ATP <=> Desferrioxamine E + Diphosphate + AMP (R13602, EC 2.3.1.-). Catalysed by desferrioxamine E synthetase: NP048_01180.
Step 6: From the product of step 2: N-Hydroxycadaverine => N-Hydroxy-N-acetylcadaverine. N-Hydroxycadaverine + Acetyl-CoA <=> N-Hydroxy-N-acetylcadaverine + CoA (R13600). Catalysed by hydroxycadaverine acyltransferase: NP048_01175.
Step 7: N-Hydroxy-N-acetylcadaverine + N1-Hydroxy-N1-succinylcadaverine => Deferoxamine. Reaction R13603. No gene is listed for this step.

Reaction sequence 10:
Step 1: 3-Methyl-2-oxobutanoic acid + Acetyl-CoA <=> alpha-Isopropylmalate. alpha-Isopropylmalate + CoA <=> Acetyl-CoA + 3-Methyl-2-oxobutanoic acid + H2O (R01213, EC 2.3.3.13). Catalysed by 2-isopropylmalate synthase: cimA (NP048_05915), leuA (NP048_11135).
Step 2: alpha-Isopropylmalate <=> (2R,3S)-3-Isopropylmalate. alpha-Isopropylmalate <=> 2-Isopropylmaleate + H2O (R03968, EC 4.2.1.33). Catalysed by 3-isopropylmalate/(R)-2-methylmalate dehydratase large subunit: leuC (NP048_11675); 3-isopropylmalate/(R)-2-methylmalate dehydratase small subunit: leuD (NP048_11670). Then: (2R,3S)-3-Isopropylmalate <=> 2-Isopropylmaleate + H2O (R04001, EC 4.2.1.33). Catalysed by 3-isopropylmalate/(R)-2-methylmalate dehydratase large subunit: leuC; 3-isopropylmalate/(R)-2-methylmalate dehydratase small subunit: leuD.
Step 3: (2R,3S)-3-Isopropylmalate => 4-Methyl-2-oxopentanoate. (2R,3S)-3-Isopropylmalate + NAD+ <=> (2S)-2-Isopropyl-3-oxosuccinate + NADH + H+ (R04426, EC 1.1.1.85). Catalysed by 3-isopropylmalate dehydrogenase: NP048_05900. Then: 4-Methyl-2-oxopentanoate + CO2 <=> (2S)-2-Isopropyl-3-oxosuccinate (R01652). Non-enzymatic.

Reaction sequence 11:
Step 1: D-Glucose 1-phosphate <=> dTDP-glucose. dTTP + D-Glucose 1-phosphate <=> Diphosphate + dTDP-glucose (R02328, EC 2.7.7.24). Catalysed by glucose-1-phosphate thymidylyltransferase: rfbA (NP048_11850).
Step 2: dTDP-glucose <=> dTDP-4-oxo-6-deoxy-D-glucose. dTDP-glucose <=> dTDP-4-oxo-6-deoxy-D-glucose + H2O (R06513, EC 4.2.1.46). Catalysed by dTDP-glucose 4,6-dehydratase: rfbB (NP048_12050).
Step 3: dTDP-4-oxo-6-deoxy-D-glucose <=> dTDP-4-dehydro-beta-L-rhamnose (R06514, EC 5.1.3.13). Catalysed by dTDP-4-dehydrorhamnose 3,5-epimerase: NP048_11865.
Step 4: dTDP-4-dehydro-beta-L-rhamnose <=> dTDP-L-rhamnose. dTDP-L-rhamnose + NADP+ <=> dTDP-4-dehydro-beta-L-rhamnose + NADPH + H+ (R02777, EC 1.1.1.133). Catalysed by dTDP-4-dehydrorhamnose reductase: rfbD (NP048_11860).

Reaction sequence 12:
Step 1: Dimethylallyl diphosphate + Isopentenyl diphosphate <=> Geranyl diphosphate. Dimethylallyl diphosphate + Isopentenyl diphosphate <=> Diphosphate + Geranyl diphosphate (R01658, EC 2.5.1.1). Catalysed by geranylgeranyl diphosphate synthase, type I: NP048_10460; geranylgeranyl diphosphate synthase, type II: NP048_14720.
Step 2: Geranyl diphosphate + Isopentenyl diphosphate <=> trans,trans-Farnesyl diphosphate. Geranyl diphosphate + Isopentenyl diphosphate <=> Diphosphate + trans,trans-Farnesyl diphosphate (R02003, EC 2.5.1.10). Catalysed by geranylgeranyl diphosphate synthase, type I: NP048_10460; geranylgeranyl diphosphate synthase, type II: NP048_14720.
Step 3: trans,trans-Farnesyl diphosphate + Isopentenyl diphosphate <=> Geranylgeranyl diphosphate. trans,trans-Farnesyl diphosphate + Isopentenyl diphosphate <=> Diphosphate + Geranylgeranyl diphosphate (R02061, EC 2.5.1.29). Catalysed by geranylgeranyl diphosphate synthase, type I: NP048_10460; geranylgeranyl diphosphate synthase, type II: NP048_14720.

Reaction sequence 13:
Step 1: L-Serine <=> O-Acetyl-L-serine. L-Serine + Acetyl-CoA <=> O-Acetyl-L-serine + CoA (R00586, EC 2.3.1.30). Catalysed by serine O-acetyltransferase: cysE (NP048_06915).
Step 2: O-Acetyl-L-serine + Hydrogen sulfide <=> L-Cysteine. O-Acetyl-L-serine + Hydrogen sulfide <=> L-Cysteine + Acetate (R00897, EC 2.5.1.47). Catalysed by cysteine synthase: cysK (NP048_06920).

Reaction sequence 14 (genes listed for only part of it):
Step 1: L-Glutamate <=> L-Glutamyl-tRNA(Glu). tRNA(Glu) + L-Glutamate + ATP <=> L-Glutamyl-tRNA(Glu) + Diphosphate + AMP (R05578, EC 6.1.1.17). Catalysed by glutamyl-tRNA synthetase: gltX (NP048_06070).
Step 2: L-Glutamyl-tRNA(Glu) <=> (S)-4-Amino-5-oxopentanoate. Reaction R04109 (NP048_17830), as in step 1 of reaction sequence 4.
Step 3: (S)-4-Amino-5-oxopentanoate <=> 5-Aminolevulinate. Reaction R02272 (hemL), as in step 2 of reaction sequence 4.
Step 4: 5-Aminolevulinate <=> Porphobilinogen. Reaction R00036 (hemB), as in step 3 of reaction sequence 4.
Step 5: Porphobilinogen <=> Hydroxymethylbilane. Reaction R00084 (hemC), as in step 4 of reaction sequence 4.
Step 6: Hydroxymethylbilane <=> Uroporphyrinogen III. Reaction R03165 (NP048_08995), as in step 5 of reaction sequence 4.
Step 7: Uroporphyrinogen III <=> Coproporphyrinogen III. Uroporphyrinogen III <=> Coproporphyrinogen III + 4 CO2 (R03197, EC 4.1.1.37). Catalysed by uroporphyrinogen decarboxylase: hemE (NP048_17835).
Step 8: Coproporphyrinogen III <=> Protoporphyrinogen IX. Reaction R03220 or R06895. No gene is listed for this step.
Step 9: Protoporphyrinogen IX <=> Protoporphyrin. Protoporphyrinogen IX + 3 Oxygen <=> Protoporphyrin + 3 Hydrogen peroxide (R03222, EC 1.3.3.4). Catalysed by protoporphyrinogen/coproporphyrinogen III oxidase: NP048_17840. Alternatively: Protoporphyrinogen IX + 3 Quinone <=> Protoporphyrin + 3 Hydroquinone (R09489, EC 1.3.5.3). Catalysed by menaquinone-dependent protoporphyrinogen oxidase: NP048_10700, NP048_12180.
Step 10: Protoporphyrin <=> Heme. Protoporphyrin + Fe2+ <=> Heme + 2 H+ (R00310, EC 4.98.1.1). Catalysed by protoporphyrin/coproporphyrin ferrochelatase: NP048_12170.

Reaction sequence 15 (genes listed for only part of it):
Step 1: GTP <=> 2,5-Diamino-6-(5-phospho-D-ribosylamino)pyrimidin-4(3H)-one. GTP + 4 H2O <=> Formate + 2,5-Diamino-6-(5-phospho-D-ribosylamino)pyrimidin-4(3H)-one + 2 Orthophosphate (R00425, EC 3.5.4.25). Catalysed by 3,4-dihydroxy 2-butanone 4-phosphate synthase / GTP cyclohydrolase II: ribB (NP048_09420).
Step 2: 2,5-Diamino-6-(5-phospho-D-ribosylamino)pyrimidin-4(3H)-one <=> 5-Amino-6-(5'-phosphoribosylamino)uracil. 2,5-Diamino-6-(5-phospho-D-ribosylamino)pyrimidin-4(3H)-one + H2O <=> 5-Amino-6-(5'-phosphoribosylamino)uracil + Ammonia (R03459, EC 3.5.4.26). Catalysed by diaminohydroxyphosphoribosylaminopyrimidine deaminase / 5-amino-6-(5-phosphoribosylamino)uracil reductase: ribD (NP048_09410).
Step 3: 5-Amino-6-(5'-phosphoribosylamino)uracil <=> 5-Amino-6-(5'-phospho-D-ribitylamino)uracil. 5-Amino-6-(5'-phospho-D-ribitylamino)uracil + NADP+ <=> 5-Amino-6-(5'-phosphoribosylamino)uracil + NADPH + H+ (R03458, EC 1.1.1.193). Catalysed by diaminohydroxyphosphoribosylaminopyrimidine deaminase / 5-amino-6-(5-phosphoribosylamino)uracil reductase: ribD.
Step 4: 5-Amino-6-(5'-phospho-D-ribitylamino)uracil <=> 5-Amino-6-(1-D-ribitylamino)uracil. Reaction R07280. No gene is listed for this step.
Step 5: New starting compound: D-Ribulose 5-phosphate <=> L-3,4-Dihydroxybutan-2-one 4-phosphate. D-Ribulose 5-phosphate <=> L-3,4-Dihydroxybutan-2-one 4-phosphate + Formate (R07281, EC 4.1.99.12). Catalysed by 3,4-dihydroxy 2-butanone 4-phosphate synthase / GTP cyclohydrolase II: ribB.
Step 6: 5-Amino-6-(1-D-ribitylamino)uracil + L-3,4-Dihydroxybutan-2-one 4-phosphate <=> 6,7-Dimethyl-8-(D-ribityl)lumazine. 5-Amino-6-(1-D-ribitylamino)uracil + L-3,4-Dihydroxybutan-2-one 4-phosphate <=> 6,7-Dimethyl-8-(D-ribityl)lumazine + 2 H2O + Orthophosphate (R04457, EC 2.5.1.78). Catalysed by 6,7-dimethyl-8-ribityllumazine synthase: ribH (NP048_09425).
Step 7: 6,7-Dimethyl-8-(D-ribityl)lumazine <=> Riboflavin. 2 6,7-Dimethyl-8-(D-ribityl)lumazine <=> Riboflavin + 5-Amino-6-(1-D-ribitylamino)uracil (R00066, EC 2.5.1.9). Catalysed by riboflavin synthase: NP048_09415.
Step 8: Riboflavin <=> FMN. ATP + Riboflavin <=> ADP + FMN (R00549, EC 2.7.1.26). Catalysed by riboflavin kinase / FMN adenylyltransferase: NP048_07535.
Step 9: FMN <=> FAD. ATP + FMN <=> Diphosphate + FAD (R00161, EC 2.7.7.2). Catalysed by riboflavin kinase / FMN adenylyltransferase: NP048_07535.

Reaction sequence 16:
Step 1: L-Aspartate <=> 4-Phospho-L-aspartate. Reaction R00480 (NP048_16210), as in step 1 of reaction sequence 7.
Step 2: 4-Phospho-L-aspartate <=> L-Aspartate 4-semialdehyde. Reaction R02291 (NP048_16205), as in step 2 of reaction sequence 7.
Step 3: L-Aspartate 4-semialdehyde <=> (2S,4S)-4-Hydroxy-2,3,4,5-tetrahydrodipicolinate. L-Aspartate 4-semialdehyde + Pyruvate <=> (2S,4S)-4-Hydroxy-2,3,4,5-tetrahydrodipicolinate + H2O (R10147, EC 4.3.3.7). Catalysed by 4-hydroxy-tetrahydrodipicolinate synthase: dapA (NP048_07600).

Name of this pathway: Biosynthesis of secondary metabolites - Cellulomonas xiejunii
KEGG pathway cxie01110
Class: Pathway map
